One subsystem of tarmodel2 (hongzhonglu/AlphaGEM), a genome-scale metabolic model of an organism or community that the file does not name: 264 reactions.

Boundary reactions, extracellular space, leaves the system: (1->3)-beta-D-glucan; (R)-carnitine; (R)-lactate; (R)-mevalonate; (R)-pantothenate; (R,R)-2,3-butanediol; (S)-3-methyl-2-oxopentanoate; (S)-lactate; (S)-malate; 1-(sn-glycero-3-phospho)-1D-myo-inositol; 1-acylglycerophosphocholine; 2'-deoxyadenosine; 2'-deoxyguanosine; 2'-deoxyinosine; 2'-deoxyuridine; 2-isopropylmalate; 2-methylbutanal; 2-methylbutanol; 2-methylbutyl acetate; 2-oxoglutarate; 2-phenylethanol; 3-methylbutanal; 4-aminobenzoate; 5-aminolevulinate; 5-formyltetrahydrofolic acid; 7,8-diaminononanoate; 8-amino-7-oxononanoate; 9H-xanthine; acetaldehyde; acetate; adenine; adenosine 3',5'-bismonophosphate; adenosine; allantoate; allantoin; trehalose; alpha-D-glucosamine 6-phosphate; biotin; carbon dioxide; choline; citrate; cytidine; cytosine; D-arabinose; D-fructose; D-galactose; D-galacturonate; D-glucitol; D-mannose; D-ribose; D-xylose; decanoate; deoxycytidine; dTTP; episterol; ergosterol; ethanol; ethanolamine; ethyl acetate; fecosterol; FMN; folate; formate; fumarate; gamma-aminobutyrate; glutathione disulfide; glutathione; glycerol; L-glycine; glycolaldehyde; glyoxylate; guanine; guanosine; hexadecanal; hypoxanthine; indol-3-ylacetaldehyde; inosine; isoamyl acetate; isoamylol; isobutanol; isobutyl acetate; isobutyraldehyde; L-alanine; L-arabinitol; L-arabinose; L-arginine; L-asparagine; L-aspartate; L-cysteine; L-glucitol; L-glutamate; L-glutamine; L-histidine; L-homoserine; L-isoleucine; L-leucine; L-lysine; L-methionine; L-phenylalanine; L-proline; L-serine; L-sorbose; L-threonine; L-tryptophan; L-tyrosine; L-valine; lanosterol; laurate; maltose; myo-inositol; N,N'-diformyldityrosine; nicotinate; NMN; octanoate; ornithine; oxaloacetate; palmitate; palmitoleate; pectin; phenethyl acetate; phenylacetaldehyde; putrescine; pyridoxine; pyruvate; riboflavin; S-adenosyl-L-methionine; S-methyl-L-methionine; sn-glycero-3-phosphocholine; spermidine; spermine; stearate; succinate; sucrose; sulphite; taurine; TDP; thiamine; TMP; thymidine; tryptophol; uracil; urea; uridine; xanthosine; xylitol; zymosterol; 14-demethyllanosterol; ergosta-5,7,22,24(28)-tetraen-3beta-ol; butyrate; hexanoate.

Boundary reactions, extracellular space, leaves the system: oleate; myristate; raffinose; melibiose; cysteamine; methanol; Ala-Gly; 3-oxalomalate(3-); 6-O-alpha-D-glucopyranosyl-D-fructofuranose; 5-dehydro-D-gluconate; D-tagatose; turanose; D-glucose 6-phosphate; alpha-maltotriose; D-glucose 1-phosphate; methyl alpha-D-glucopyranoside; D-Glucosamine; glycerone; Ala-Gln; Ala-Leu; Gly-Gln; Ala-His; Gly-Asn; Ala-Glu; Gly-Met; Ala-Asp; Gly-Glu; Ala-Thr; Met-Ala; L-citrulline; 2-aminobutanoate; choline phosphate; glycerol 1-phosphate; 2-phospho-D-glyceric acid; GMP; 3-phospho-serine; O-phosphonatooxy-D-serine(2-); diphosphate; triphosphate; phosphoenolpyruvate; N(omega)-phospho-L-arginine; carbamoyl phosphate; O-phosphoethanolamine; cysteamine S-phosphate; guanosine 2'-monophosphate; glycerol 2-phosphate(2-); 3'-GMP; 2-phosphoglycolate; 6-phospho-D-gluconate; D-mannose 6-phosphate; 2',3'-cyclic GMP; O(4)-phospho-L-tyrosine; O-phospho-L-threonine; 3-phosphonato-D-glycerate(3-); adenosine 2'-phosphate; 3'-AMP; 2',3'-cyclic AMP; D-mannose 1-phosphate; AMP; N(alpha)-acetyl-L-methionine; L-Methionine S-oxide; 3-sulfino-L-alanine; N-acetyl-L-cysteine; L-cysteate; 2-hydroxyethane-1-sulfonate; acetoacetate; N-acetyl-L-glutamate; UMP; CMP; thymidine 5'-monophosphate; thymidine 3'-monophosphate; cytidine 2'-phosphate; uridine 2'-phosphate; 3'-UMP; 2',3'-cyclic CMP; 2',3'-cyclic UMP; ethyl hexanoate; ethyl octanoate; ethyl butanoate; hexyl acetate; ethyl decanoate; propanal; propanol; methional; methionol; (4-hydroxyphenyl)acetaldehyde; tyrosol; tyrosyl acetate; methionyl acetate; propyl acetate; ethyl propionate; hydrogen sulfide; alkanesulfonate; taurocholate.

Boundary reactions, extracellular space, both ways: ammonium; D-glucose; H+; iron(2+); oxygen; phosphate; potassium; sodium; sulphate; H2O; chloride; Cu2(+); Mn(2+); Zn(2+); Mg(2+); Ca(2+).

Boundary reactions, extracellular space, closed by default: bicarbonate.

Boundary reactions, cytosol, leaves the system: biomass.

Boundary reactions, cytosol, closed by default: lipid backbone; lipid chain.

Subsystem: Exchange reaction